AGORA2 Escherichia coli TT12B: Reactions with no subsystem
Organism: Escherichia coli TT12B
36 reactions and 14 genes.

1. ATP synthase (four protons for one ATP), periplasmatic
   ADP [cytosol] + 4 proton [periplasm] + hydrogenphosphate [cytosol] -> ATP [cytosol] + Water [cytosol] + 3 proton [cytosol]

2. cytochrome oxidase bd (ubiquinol-8: 2 protons), periplasmatic
   2 proton [cytosol] + 0.5 O2 [cytosol] + Ubiquinol-8 [cytosol] -> Water [cytosol] + 2 proton [periplasm] + Ubiquinone-8 [cytosol]

3. formate dehydrogenase (quinone-8: 2 protons), periplasmatic
   Formate [cytosol] + 3 proton [cytosol] + Ubiquinone-8 [cytosol] -> Carbon dioxide [cytosol] + 2 proton [periplasm] + Ubiquinol-8 [cytosol]

4. FMNH2-dependent monooxygenase, EC 1.14.14.5
   Reduced FMN + Isethionic acid + O2 -> FMN + glycolaldehyde + Water + proton + Sulfite  (cytosol)
   Genes: BC50_RS18505

5. FMNH2-dependent monooxygenase (methanesulfonate), EC 1.14.14.34, 1.14.14.5, 1.14.14.
   Reduced FMN + methanesulfonate + O2 -> formaldehyde + FMN + Water + proton + Sulfite  (cytosol)
   Genes: BC50_RS18505

6. FMNH2-dependent monooxygenase (ethanesulfonate)
   ethanesulfonate + Reduced FMN + O2 -> Acetaldehyde + FMN + Water + proton + Sulfite  (cytosol)
   Genes: BC50_RS18505

7. FMNH2-dependent monooxygenase (butanesulfonate), EC 1.14.14.5
   butanesulfonate + Reduced FMN + O2 -> Butanal + FMN + Water + proton + Sulfite  (cytosol)
   Genes: BC50_RS18505

8. FMN-dependent monooxygenase (hexanesulfonate)
   Reduced FMN + hexanesulfonate + O2 -> FMN + Water + proton + hexanal + Sulfite  (cytosol)
   Genes: BC50_RS18505

9. FMNH2-dependent monooxygenase (sulfoacetate)
   Reduced FMN + O2 + sulfoacetate -> FMN + glyoxylate + Water + proton + Sulfite  (cytosol)
   Genes: BC50_RS18505

10. frdo, EC 1.18.1.2
   Reduced ferredoxin + Nicotinamide adenine dinucleotide phosphate -> Oxidized ferredoxin + proton + Nicotinamide adenine dinucleotide phosphate - reduced  (cytosol)
   Genes: BC50_RS01800

11. hydrogen:ferredoxin oxidoreductase, EC 1.12.7.2
   Reduced ferredoxin -> Oxidized ferredoxin + Hydrogen  (cytosol)

12. hydrogenase (ubiquinone-8: 2 protons), periplasmatic
   Hydrogen [cytosol] + 2 proton [cytosol] + Ubiquinone-8 [cytosol] -> 2 proton [periplasm] + Ubiquinol-8 [cytosol]

13. Hydrogenase (menaquinone8: 2 protons), periplasmatic
   Hydrogen [cytosol] + 2 proton [cytosol] + Menaquinone 8 [cytosol] -> 2 proton [periplasm] + Menaquinol 8 [cytosol]

14. Cytochrome oxidase, proton pump (Menaquinol), periplasmatic
   4 proton [cytosol] + Menaquinol 8 [cytosol] + 0.5 O2 [cytosol] -> Water [cytosol] + 4 proton [periplasm] + Menaquinone 8 [cytosol]

15. NADH dehydrogenase (menaquinone-8 & 0 protons), EC 1.6.5.3
   proton + Menaquinone 8 + Nicotinamide adenine dinucleotide - reduced -> Menaquinol 8 + Nicotinamide adenine dinucleotide  (cytosol)
   Genes: BC50_RS16770

16. cytochrome oxidase bd (menaquinol-8: 2 protons), periplasmatic
   2 proton [cytosol] + Menaquinol 8 [cytosol] + 0.5 O2 [cytosol] -> Water [cytosol] + 2 proton [periplasm] + Menaquinone 8 [cytosol]

17. bio1
   0.0079397 10-Formyltetrahydrofolate + 0.0079397 2-Demethylmenaquinone 8 + 0.0079397 5-Methyltetrahydrofolate + 0.0079397 acyl carrier protein + 0.0018061 Peptidoglycan polymer (n subunits) + 0.0079397 Adenosylcobalamin + 0.26756 L-alanine + 0.0079397 S-Adenosyl-L-methionine + 0.1934 L-arginine + 0.14833 L-asparagine + 0.14833 L-aspartate + 41.2914 ATP + 0.0079397 calcium(2+) + 0.0079397 Chloride + 0.0085871 cardiolipin (tetraoctadecanoyl, n-C18:0) + 0.0085871 cardiolipin (14-methyl-hexadecanoyl, anteiso-C17) + 0.0085871 cardiolipin (15-methyl-hexadecanoyl, iso-C17) + 0.0079397 Coenzyme A + 0.0079397 Co2+ + 0.025039 core oligosaccharide lipid A + 0.026124 CTP + 0.0079397 Cu2+ + 0.056954 L-cysteine + 0.013329 dATP + 0.013544 dCTP + 0.013544 dGTP + DNA replication + 0.013329 dTTP + 0.0079397 Flavin adenine dinucleotide oxidized + 0.0079397 Fe2+ + 0.0079397 Fe3+ + 0.261 L-glutamine + 0.261 L-glutamate + 0.40933 Glycine + 0.0079397 Reduced glutathione + 0.042403 GTP + 41.257 proton + 0.081948 L-histidine + 0.27043 L-isoleucine + 0.0079397 potassium + 0.02504 KDO(2)-lipid IV(A) with laurate + 0.34746 L-leucine + 0.3237 L-lysine + 0.1135 L-methionine + 0.0079397 magnesium + 0.0079397 Mn2+ + 0.0079397 Menaquinone 8 + 0.0079397 Nicotinamide adenine dinucleotide + 0.0079397 Nicotinamide adenine dinucleotide phosphate + 0.0085871 phosphatidylethanolamine (dioctadecanoyl, n-C18:0) + 0.0085871 Phosphatidylethanolamine (14-methyl-hexadecanoyl, anteiso-C17) + 0.0085871 Phosphatidylethanolamine (15-methyl-hexadecanoyl, iso-C17) + 0.0085871 Phosphatidylglycerol (dioctadecanoyl, n-C18:0) + 0.0085871 Phosphatidylglycerol (14-methyl-hexadecanoyl, anteiso-C17) + 0.0085871 Phosphatidylglycerol (15-methyl-hexadecanoyl, iso-C17) + 0.17619 L-phenylalanine + 0.0079397 Protoheme + 0.16103 L-proline + Protein biosynthesis + 0.0079397 Putrescine + 0.0079397 Pyridoxal 5-phosphate + 0.0079397 Ubiquinone-8 + 0.0079397 Riboflavin + RNA transcription + 0.21675 L-serine + 0.0079397 Siroheme + 0.0079397 sulfate + 0.0079397 Spermidine + 0.0079397 5,6,7,8-Tetrahydrofolate + 0.0079397 Thiamine diphosphate + 0.18684 L-threonine + 0.054496 L-tryptophan + 0.11104 L-tyrosine + 0.0018061 Undecaprenyl diphosphate + 0.028225 UTP + 0.30772 L-valine + 0.0079397 Zinc -> 0.0072242 Peptidoglycan polymer (n-1 subunits) + 41.257 ADP + 0.0079397 apoprotein + Produced biomass + 0.0079397 Cobinamide + 0.0079397 5,6-Dimethylbenzimidazole + 45.354 Water + 41.2491 hydrogenphosphate + 0.18489 Diphosphate  (cytosol)

18. Dimethyl sulfoxide reductase (Menaquinol 8), EC 1.8.5.3
   Dimethyl sulfoxide + Menaquinol 8 -> Dimethyl sulfide + Water + Menaquinone 8  (cytosol)
   Genes: (BC50_RS18690 or BC50_RS08835) and (BC50_RS08825 or BC50_RS18700) and (BC50_RS18695 or BC50_RS08830)

19. Dimethyl sulfoxide reductase (Menaquinol), periplasmatic
   Dimethyl sulfoxide [periplasm] + Menaquinol 8 [cytosol] -> Dimethyl sulfide [periplasm] + Water [periplasm] + Menaquinone 8 [cytosol]

20. Ammonia-forming cytochrome c nitrite reductase, periplasmic (Menaquinol), periplasmatic
   2 proton [periplasm] + 3 Menaquinol 8 [cytosol] + Nitrite [periplasm] -> 2 Water [periplasm] + 3 Menaquinone 8 [cytosol] + Ammonium [periplasm]

21. Nitrate reductase (Menaquinol-8), periplasmatic
   2 proton [cytosol] + Menaquinol 8 [cytosol] + Nitrate [cytosol] -> Water [cytosol] + 2 proton [periplasm] + Menaquinone 8 [cytosol] + Nitrite [cytosol]

22. Cytochrome c nitrite reductase, EC 1.7.2.2
   6 Ferricytochrome c + 2 Water + Ammonium <-> 6 Ferrocytochrome C + 8 proton + Nitrite  (cytosol)
   Genes: BC50_RS01040

23. Respiratory nitrate reductase, periplasmic (Menaquinol), periplasmatic
   Menaquinol 8 [cytosol] + Nitrate [periplasm] -> Water [periplasm] + Menaquinone 8 [cytosol] + Nitrite [periplasm]

24. Ammonia-forming cytochrome c nitrite reductase, periplasmic (Ubiquinol), periplasmatic
   2 proton [periplasm] + Nitrite [periplasm] + 3 Ubiquinol-8 [cytosol] -> 2 Water [periplasm] + Ammonium [periplasm] + 3 Ubiquinone-8 [cytosol]

25. Trimethylamine N-oxide reductase (menaquinol 8), EC 1.6.6.9
   proton + Menaquinol 8 + Trimethylamine N-oxide -> Water + Menaquinone 8 + trimethylamine  (cytosol)
   Genes: (BC50_RS08830 or BC50_RS18695) and (BC50_RS18700 or BC50_RS08825) and (BC50_RS08835 or BC50_RS18690)

26. Trimethylamine N-oxide reductase menaquinol 8 (extracellular) irreversible, periplasmatic
   proton [periplasm] + Menaquinol 8 [cytosol] + Trimethylamine N-oxide [periplasm] -> Water [periplasm] + Menaquinone 8 [cytosol] + trimethylamine [periplasm]

27. Trimethylamine N-oxide reductase demethylmenaquinol 8 (extracellular), periplasmatic
   2-Demethylmenaquinol 8 [cytosol] + proton [periplasm] + Trimethylamine N-oxide [periplasm] <-> 2-Demethylmenaquinone 8 [cytosol] + Water [periplasm] + trimethylamine [periplasm]

28. Hydrogenase (Demethylmenaquinone-8: 2 protons), EC 1.12.99.6
   2-Demethylmenaquinone 8 + Hydrogen -> 2-Demethylmenaquinol 8  (cytosol)
   Genes: (BC50_RS17960 or BC50_RS06535) and (BC50_RS06550 or BC50_RS17955)

29. Dimethyl sulfoxide reductase (Demethylmenaquinol 8), EC 1.8.5.3
   2-Demethylmenaquinol 8 + Dimethyl sulfoxide -> 2-Demethylmenaquinone 8 + Dimethyl sulfide + Water  (cytosol)
   Genes: (BC50_RS18700 or BC50_RS08825) and (BC50_RS08835 or BC50_RS18690) and (BC50_RS18695 or BC50_RS08830)

30. NADH dehydrogenase (demethylmenaquinone-8 & 0 protons), EC 1.6.5.3
   2-Demethylmenaquinone 8 + proton + Nicotinamide adenine dinucleotide - reduced -> 2-Demethylmenaquinol 8 + Nicotinamide adenine dinucleotide  (cytosol)
   Genes: BC50_RS16770

31. Dimethyl sulfoxide reductase (2-demethylmenaquinone), periplasmatic
   2-Demethylmenaquinol 8 [cytosol] + Dimethyl sulfoxide [periplasm] -> 2-Demethylmenaquinone 8 [cytosol] + Dimethyl sulfide [periplasm] + Water [periplasm]

32. Trimethylamine N-oxide reductase (demethylmenaquinol 8), EC 1.6.6.9
   2-Demethylmenaquinol 8 + proton + Trimethylamine N-oxide -> 2-Demethylmenaquinone 8 + Water + trimethylamine  (cytosol)
   Genes: (BC50_RS08830 or BC50_RS18695) and (BC50_RS18700 or BC50_RS08825) and (BC50_RS18690 or BC50_RS08835)

33. NADH dehydrogenase (ubiquinone-8 ), EC 1.6.5.3
   proton + Nicotinamide adenine dinucleotide - reduced + Ubiquinone-8 -> Nicotinamide adenine dinucleotide + Ubiquinol-8  (cytosol)
   Genes: BC50_RS16770

34. NADH dehydrogenase (ubiquinone-8 & 3.5 protons), periplasmatic
   4.5 proton [cytosol] + Nicotinamide adenine dinucleotide - reduced [cytosol] + Ubiquinone-8 [cytosol] -> 3.5 proton [periplasm] + Nicotinamide adenine dinucleotide [cytosol] + Ubiquinol-8 [cytosol]

35. Nitrate reductase (Ubiquinol-8), periplasmatic
   2 proton [cytosol] + Nitrate [cytosol] + Ubiquinol-8 [cytosol] -> Water [cytosol] + 2 proton [periplasm] + Nitrite [cytosol] + Ubiquinone-8 [cytosol]

36. Respiratory nitrate reductase, periplasmic (Ubiquinol), periplasmatic
   Nitrate [periplasm] + Ubiquinol-8 [cytosol] -> Water [periplasm] + Nitrite [periplasm] + Ubiquinone-8 [cytosol]